pig_core (SizheQiu/PigGEM2025): genome-scale metabolic model of an organism or community that the file does not name
File pig_core.xml in the GitHub repository SizheQiu/PigGEM2025.

The model has 504 reactions, 495 metabolites and 1391 genes. Metabolites by compartment: cytosol 314, mitochondrion 144, extracellular space 37.
The model file names no subsystems; reactions are grouped by the subsystem or pathway that their identifiers have in BiGG, VMH, KEGG or MetaCyc, so a group may be only a fragment of its pathway.

Subsystems (reactions, genes):
- Tyrosine metabolism: 40, 107
- Transport, Mitochondrial: 38, 101
- Exchange and demand reactions: 37, 0
- Transport, extracellular: 36, 271
- Tryptophan metabolism: 36, 173
- Valine, leucine, and isoleucine metabolism: 28, 64
- Arginine and proline metabolism: 23, 63
- Glycolysis / Gluconeogenesis: 22, 149
- Nucleotide Salvage Pathway: 19, 52
- Glycine, serine and threonine metabolism: 19, 69
- Purine and Pyrimidine Biosynthesis: 18, 29
- Citric Acid Cycle: 16, 53
- Pentose phosphate pathway: 13, 20
- Lysine metabolism: 13, 36
- Alternate Carbon Metabolism: 12, 58
- Histidine metabolism: 12, 62
- Glutamate metabolism: 10, 40
- Reactions with no subsystem: 10, 12
- Cysteine Metabolism: 10, 26
- Alanine and Aspartate Metabolism: 8, 31
- Phenylalanine metabolism: 7, 65
- Aminosugar metabolism: 7, 11
- Urea cycle/amino group metabolism: 6, 48
- Glycine and Serine Metabolism: 6, 11
- Methionine Metabolism: 6, 32
- Pyruvate metabolism: 5, 28
- Cell Envelope Biosynthesis: 5, 19
- Cofactor and Prosthetic Group Biosynthesis: 5, 18
- Folate Metabolism: 4, 12
- Threonine and Lysine Metabolism: 3, 5
- Glycerophospholipid metabolism: 3, 9
- Transport: 2, 0
- Nucleotides: 2, 13
- NAD Metabolism: 2, 24
- Tyrosine, Tryptophan, and Phenylalanine Metabolism: 2, 1
- Inositol phosphate metabolism: 2, 5
- Aminosugars metabolism: 2, 6
- Biomass and maintenance functions: 1, 0
- Transport of unknown mechanism: 1, 0
- IMP Biosynthesis: 1, 1
- Oxidative Phosphorylation: 1, 3
- Nucleotide Metabolism: 1, 9
- Pyrimidine metabolism: 1, 7
- Anaplerotic Reactions: 1, 4
- Pyrimidine Biosynthesis: 1, 0
- Tyr, Phe, Trp Biosynthesis: 1, 6
- Aromatic Acid Breakdown: 1, 20
- Methylglyoxal Metabolism: 1, 9
- Membrane Lipid Metabolism: 1, 1
- Cholesterol metabolism: 1, 8
- Tetrahydrobiopterin: 1, 1
- Fructose and mannose metabolism: 1, 2

Biomass reaction BIOMASS psc core: 0.396736 L-Alanine + 0.0778716 L-Cysteine + 0.305351 L-Aspartate + 0.395002 L-Glutamate + 0.198216 L-Phenylalanine + 0.386099 Glycine + 0.10579 L-Histidine + 0.26034 L-Isoleucine + 0.40951 L-Lysine + 0.450934 L-Leucine + 0.135824 L-Methionine + 0.196191 L-Asparagine + 0.245357 L-Proline + 0.201054 L-Glutamine + 0.279117 L-Arginine + 0.331491 L-Serine + 0.266506 L-Threonine + 0.352503 L-Valine + 0.0522376 L-Tryptophan + 0.15365 L-Tyrosine + 0.00626627 DATP + 0.00483971 DCTP + 0.00484372 DGTP + 0.00627477 DTTP + 93.8882 ATP + 0.0220037 CTP + 0.022341 GTP + 0.0224489 UTP + 0.0181769 1-phosphatidyl-1D-myo-inositol(1-) + 0.130186 Phosphatidylcholine + 0.0498637 Phosphatidylethanolamine + 0.0014738 Phosphatidylglycerol(1-) + 0.0164575 Phosphatidylserine + 0.0213701 Sphingomyelin betaine + 0.0327 D-Glucose 1-phosphate + 88.665 H2O => 93.8648 ADP + 93.8648 H+ + 93.8648 Phosphate + 0.112461 Diphosphate